Cardiolipin Biosynthesis CL(15:1(11Z)/15:1(11Z)/20:1(11Z)/22:0) (SMP0011048, PW011906)

Organism: Saccharomyces cerevisiae
Category: Metabolic

Reactions and transport:
1. Hydrogen Ion + Glycerone phosphate + NADPH => NADP + Glycerol 3-phosphate
2. (2E)-Hexadecenoyl-CoA + Glycerol 3-phosphate => Coenzyme A + 1-palmitoylglycerol 3-phosphate; enzyme: Glycerol-3-phosphate O-acyltransferase (GPT2, SCT1)
3. Palmityl-CoA + 1-palmitoylglycerol 3-phosphate => Coenzyme A + PA(15:1(11Z)/15:1(11Z)); enzyme: oleoyl-CoA: lysophosphatidate acyltransferase (LOA1, ALE1, TGL4, SLC1, TGL5)
4. Transport: PA(15:1(11Z)/15:1(11Z)) [Mitochondrial Outer Membrane] => PA(15:1(11Z)/15:1(11Z)) [Inner Membrane]; transporter: Ups1/Mdm35p heterodimer (UPS1, MDM35)
5. Transport: PA(15:1(11Z)/15:1(11Z)) [Endoplasmic Reticulum] => PA(15:1(11Z)/15:1(11Z)) [Mitochondrial Outer Membrane]; transporter: ERMES COMPLEX (MMM1, MDM12, MDM10, MDM34)
6. Cytidine triphosphate + PA(15:1(11Z)/15:1(11Z)) + Hydrogen Ion => CDP-DG(15:1(11Z)/15:1(11Z)) + Pyrophosphate; enzyme: Phosphatidate cytidylyltransferase (CDS1, TAM41); EC 2.7.7.41
7. CDP-DG(15:1(11Z)/15:1(11Z)) + Glycerol 3-phosphate => Cytidine monophosphate + Hydrogen Ion + PGP(15:1(11Z)/15:1(11Z)); enzyme: CDP-diacylglycerol--glycerol-3-phosphate 3-phosphatidyltransferase (PGS1); EC 2.7.8.5
8. Water + PGP(15:1(11Z)/15:1(11Z)) => PG(15:1(11Z)/15:1(11Z)) + Phosphate; enzyme: Phosphatidylglycerophosphatase GEP4, mitochondrial (GEP4); EC 3.1.3.27
9. PG(15:1(11Z)/15:1(11Z)) + CDP-DG(20:1(11Z)/22:0) => Cytidine monophosphate + Hydrogen Ion + CL(15:1(11Z)/15:1(11Z)/20:1(11Z)/22:0); enzyme: Cardiolipin synthase (CMP-forming) (CRD1); EC 2.7.8.41
10. CL(15:1(11Z)/15:1(11Z)/20:1(11Z)/22:0) => CL(15:1(11Z)/15:1(11Z)/20:1(11Z)/22:0) (the change is not specified)
11. CL(15:1(11Z)/15:1(11Z)/20:1(11Z)/22:0) => 1-MLCL(0:0/16:0/16:0/16:0); enzyme: lipase Cldp1 (CENPK1137D_3078)
12. 1-MLCL(0:0/16:0/16:0/16:0) => 2-MLCL(16:0/16:0/16:0/0:0)
13. 2-MLCL(16:0/16:0/16:0/0:0) => 2-MLCL(16:0/16:0/16:0/0:0) (the change is not specified)
14. 2-MLCL(16:0/16:0/16:0/0:0) => CL(15:1(11Z)/15:1(11Z)/20:1(11Z)/22:0); enzyme: transacylase Taz1p (CENPK1137D_1833)

Proteins:
Glycerol-3-phosphate O-acyltransferase 2 (GPT2, P36148); Glycerol-3-phosphate O-acyltransferase 1 (SCT1, P32784); acyl-CoA:lyso-phospholipid acyltransferase (ALE1, Q08548); Probable 1-acyl-sn-glycerol-3-phosphate acyltransferase (SLC1, P33333); Lipase 4 (TGL4, P36165); Lysophosphatidic acid:oleoyl-CoA acyltransferase 1 (LOA1, Q06508); Lipase 5 (TGL5, Q12043); CDP-diacylglycerol--glycerol-3-phosphate 3-phosphatidyltransferase (PGS1, P25578); Phosphatidate cytidylyltransferase, mitochondrial (TAM41, P53230); Phosphatidylglycerophosphatase GEP4, mitochondrial (GEP4, P38812); Protein UPS1, mitochondrial (UPS1, Q05776); Mitochondrial distribution and morphology protein 34 (MDM34, P53083); Phosphatidate cytidylyltransferase (CDS1, P38221); Mitochondrial distribution and morphology protein 35 (MDM35, O60200); Maintenance of mitochondrial morphology protein 1 (MMM1, P41800); Mitochondrial distribution and morphology protein 10 (MDM10, P18409); Mitochondrial distribution and morphology protein 12 (MDM12, Q92328); Cardiolipin synthase (CMP-forming) (CRD1, Q07560); lipase Cldp1 (CENPK1137D_3078, N1P9W4); transacylase Taz1p (CENPK1137D_1833, N1NWI7)

Metabolites:
(2E)-Hexadecenoyl-CoA; 1-MLCL(0:0/16:0/16:0/16:0); 1-palmitoylglycerol 3-phosphate; 2-MLCL(16:0/16:0/16:0/0:0); CDP-DG(15:1(11Z)/15:1(11Z)); CDP-DG(20:1(11Z)/22:0); CL(15:1(11Z)/15:1(11Z)/20:1(11Z)/22:0); Coenzyme A; Cytidine monophosphate; Cytidine triphosphate; Glycerol 3-phosphate; Glycerone phosphate; Hydrogen Ion; NADP; NADPH; PA(15:1(11Z)/15:1(11Z)); PG(15:1(11Z)/15:1(11Z)); PGP(15:1(11Z)/15:1(11Z)); Palmityl-CoA; Phosphate; Pyrophosphate; Water

Description:
The biosynthesis of cardiolipin (CL) begins in the endoplasmic reticulum. Glycerone phosphate interacts with an NADPH resulting in the release of NADP and glycerol 3-phosphate. Glycerol 3-phosphate reacts with glycerol-3-phosphate O-acyltransferase resulting in the release of 1-acyl-sn-glycerol 3-phosphate (lysophosphatidic acid or LysoPA). The resulting compound reacts with an acyl-CoA via lysophosphatidate acyltransferase, resulting in the release of a phosphatidic acid (PA or 1,2-diacyl-sn-glycerol 3-phosphate). Phosphatidic acid is transported to the mitochondrial outer membrane. Once in, it gets transported into the mitochondrial inner membrane. The phosphatidic acid reacts with cytidine triphosphate through a phosphatidate cytidyltransferase resulting in the release of a CDP-diacylglycerol (CDP-DG). The resulting compound reacts with a glycerol 3-phosphate through a CDP-diacylglycerol-glycerol-3-phosphate 3-phosphatidyltransferase resulting in the release of cytidine monophosphate and phosphatidylglycerophosphate (PGP). PGP reacts with phosphatidylglycerophosphatase GEP4 resulting in the release of phosphatidylglycerol (PG). PG reacts with a CDP-DG through a cardiolipin synthase resulting in the release of CL and cytidine monophosphate. Cardiolipin remodelling begins with the removal of an acyl chain to form 1-monolysocardiolipin (1-MLCL) via the lipase Cld1p. This is followed by the enzyme Taz1p transferring an acyl chain from a phospholipid (e.g. phosphatidylcholine) to reform cardiolipin.